One subsystem of yli (kcorreia/cobrapy), a genome-scale metabolic model of an organism or community that the file does not name: 6 reactions.

1. beta-alanine:2-oxoglutarate aminotransferase
   2-Oxoglutarate + beta-Alanine <-> L-Glutamate + Malonate semialdehyde  (cytosol)

2. 3-Oxopropanoate:NAD+ oxidoreductase (decarboxylating, CoA-acetylating)
   CoA + Malonate semialdehyde + NAD+ -> Acetyl-CoA + CO2 + NADH  (cytosol)

3. 3-Oxopropanoate:NADP+ oxidoreductase (CoA-malonylating)
   CoA + Malonate semialdehyde + NADP+ <-> H+ + Malonyl-CoA + NADPH  (cytosol)

4. (S)-Methylmalonate semialdehyde:NAD+ oxidoreductase (CoA-propanoylating)
   (S)-Methylmalonate semialdehyde + CoA + NAD+ <-> CO2 + NADH + Propanoyl-CoA  (cytosol)

5. Propionyladenylate:CoA propionyltransferase
   CoA + Propionyladenylate <-> AMP + 2 H+ + Propanoyl-CoA  (cytosol)

6. ATP:propanoate adenyltransferase
   ATP + 2 H+ + Propionate (n-C3:0) <-> Propionyladenylate + Diphosphate  (cytosol)

Subsystem: Propanoate metabolism